Biosynthesis of secondary metabolites - Lachnoanaerobaculum umeaense (part 1 of 2)
KEGG pathway lua01110
Organism: Lachnoanaerobaculum umeaense (Prokaryotes > Bacteria > Clostridia > Lachnoanaerobaculum)
Derived from the reference map by orthology, which does not show that the pathway is active here.
Class: Pathway map

[Valine/isoleucine biosynthesis, pyruvate => valine / 2-oxobutanoate => isoleucine (module M00019, complete in this genome)]
(1) Pyruvate <=> (S)-2-Acetolactate. (S)-2-Acetolactate + CO2 <=> 2 Pyruvate (R00226, EC 2.2.1.6). Catalysed by acetolactate synthase I/II/III large subunit: D4A81_00445, ilvB (D4A81_00840); acetolactate synthase I/III small subunit: D4A81_05770.
(2) (S)-2-Acetolactate <=> 3-Hydroxy-3-methyl-2-oxobutanoic acid (R05071, EC 1.1.1.86). Catalysed by ketol-acid reductoisomerase: ilvC (D4A81_05765).
(3) 3-Hydroxy-3-methyl-2-oxobutanoic acid <=> (R)-2,3-Dihydroxy-3-methylbutanoate. (R)-2,3-Dihydroxy-3-methylbutanoate + NADP+ <=> 3-Hydroxy-3-methyl-2-oxobutanoic acid + NADPH + H+ (R04440, EC 1.1.1.86). Catalysed by ketol-acid reductoisomerase: ilvC.
* Alternative to steps 2-3: (S)-2-Acetolactate => (R)-2,3-Dihydroxy-3-methylbutanoate. (R)-2,3-Dihydroxy-3-methylbutanoate + NADP+ <=> (S)-2-Acetolactate + NADPH + H+ (R04439, EC 1.1.1.86). Catalysed by ketol-acid reductoisomerase: ilvC.
(4) (R)-2,3-Dihydroxy-3-methylbutanoate <=> 3-Methyl-2-oxobutanoic acid. (R)-2,3-Dihydroxy-3-methylbutanoate <=> 3-Methyl-2-oxobutanoic acid + H2O (R04441, EC 4.2.1.9). Catalysed by dihydroxy-acid dehydratase: ilvD (D4A81_00835).
(5) 3-Methyl-2-oxobutanoic acid <=> L-Valine. L-Valine + 2-Oxoglutarate <=> 3-Methyl-2-oxobutanoic acid + L-Glutamate (R01214, EC 2.6.1.42). Catalysed by branched-chain amino acid aminotransferase: D4A81_07435.
(6) New starting compound: 2-Oxobutanoate <=> (S)-2-Aceto-2-hydroxybutanoate. Pyruvate + 2-Oxobutanoate <=> (S)-2-Aceto-2-hydroxybutanoate + CO2 (R08648, EC 2.2.1.6). Catalysed by acetolactate synthase I/II/III large subunit: D4A81_00445, ilvB; acetolactate synthase I/III small subunit: D4A81_05770.
(7) (S)-2-Aceto-2-hydroxybutanoate <=> (R)-3-Hydroxy-3-methyl-2-oxopentanoate (R05069, EC 1.1.1.86). Catalysed by ketol-acid reductoisomerase: ilvC.
(8) (R)-3-Hydroxy-3-methyl-2-oxopentanoate <=> (R)-2,3-Dihydroxy-3-methylpentanoate. (R)-2,3-Dihydroxy-3-methylpentanoate + NADP+ <=> (R)-3-Hydroxy-3-methyl-2-oxopentanoate + NADPH + H+ (R05068, EC 1.1.1.86). Catalysed by ketol-acid reductoisomerase: ilvC.
(9) (R)-2,3-Dihydroxy-3-methylpentanoate <=> (S)-3-Methyl-2-oxopentanoic acid. (R)-2,3-Dihydroxy-3-methylpentanoate <=> (S)-3-Methyl-2-oxopentanoic acid + H2O (R05070, EC 4.2.1.9). Catalysed by dihydroxy-acid dehydratase: ilvD.
(10) (S)-3-Methyl-2-oxopentanoic acid <=> L-Isoleucine. L-Isoleucine + 2-Oxoglutarate <=> (S)-3-Methyl-2-oxopentanoic acid + L-Glutamate (R02199, EC 2.6.1.42). Catalysed by branched-chain amino acid aminotransferase: D4A81_07435.

[Tryptophan biosynthesis, chorismate => tryptophan (module M00023, complete in this genome)]
(1) Chorismate <=> Anthranilate. Chorismate + Ammonia <=> Anthranilate + Pyruvate + H2O (R00985, EC 4.1.3.27). Catalysed by anthranilate synthase component I: trpE (D4A81_12385); anthranilate synthase component II: D4A81_12390. Alternatively: Chorismate + L-Glutamine <=> Anthranilate + Pyruvate + L-Glutamate (R00986, EC 4.1.3.27). Catalysed by anthranilate synthase component I: trpE; anthranilate synthase component II: D4A81_12390.
(2) Anthranilate <=> N-(5-Phospho-D-ribosyl)anthranilate. N-(5-Phospho-D-ribosyl)anthranilate + Diphosphate <=> Anthranilate + 5-Phospho-alpha-D-ribose 1-diphosphate (R01073, EC 2.4.2.18). Catalysed by anthranilate phosphoribosyltransferase: trpD (D4A81_12395).
(3) N-(5-Phospho-D-ribosyl)anthranilate <=> 1-(2-Carboxyphenylamino)-1-deoxy-D-ribulose 5-phosphate (R03509, EC 5.3.1.24). Catalysed by phosphoribosylanthranilate isomerase: D4A81_12405.
(4) 1-(2-Carboxyphenylamino)-1-deoxy-D-ribulose 5-phosphate <=> Indoleglycerol phosphate. 1-(2-Carboxyphenylamino)-1-deoxy-D-ribulose 5-phosphate <=> Indoleglycerol phosphate + CO2 + H2O (R03508, EC 4.1.1.48). Catalysed by indole-3-glycerol phosphate synthase: trpC (D4A81_12400).
(5) Indoleglycerol phosphate <=> L-Tryptophan. L-Serine + Indoleglycerol phosphate <=> L-Tryptophan + D-Glyceraldehyde 3-phosphate + H2O (R02722, EC 4.2.1.20). Catalysed by tryptophan synthase alpha chain: D4A81_12415; tryptophan synthase beta chain: trpB (D4A81_12410); tryptophan synthase beta chain: D4A81_11495.

[Leucine biosynthesis, 2-oxoisovalerate => 2-oxoisocaproate (module M00432, complete in this genome)]
(1) 3-Methyl-2-oxobutanoic acid + Acetyl-CoA <=> alpha-Isopropylmalate. alpha-Isopropylmalate + CoA <=> Acetyl-CoA + 3-Methyl-2-oxobutanoic acid + H2O (R01213, EC 2.3.3.13). Catalysed by 2-isopropylmalate synthase: leuA (D4A81_01420).
(2) alpha-Isopropylmalate <=> (2R,3S)-3-Isopropylmalate. alpha-Isopropylmalate <=> 2-Isopropylmaleate + H2O (R03968, EC 4.2.1.33). Catalysed by 3-isopropylmalate/(R)-2-methylmalate dehydratase large subunit: leuC (D4A81_07960); 3-isopropylmalate/(R)-2-methylmalate dehydratase small subunit: leuD (D4A81_07955). Then: (2R,3S)-3-Isopropylmalate <=> 2-Isopropylmaleate + H2O (R04001, EC 4.2.1.33). Catalysed by 3-isopropylmalate/(R)-2-methylmalate dehydratase large subunit: leuC; 3-isopropylmalate/(R)-2-methylmalate dehydratase small subunit: leuD.
(3) (2R,3S)-3-Isopropylmalate => 4-Methyl-2-oxopentanoate. (2R,3S)-3-Isopropylmalate + NAD+ <=> (2S)-2-Isopropyl-3-oxosuccinate + NADH + H+ (R04426, EC 1.1.1.85). Catalysed by 3-isopropylmalate dehydrogenase: leuB (D4A81_00830). Then: 4-Methyl-2-oxopentanoate + CO2 <=> (2S)-2-Isopropyl-3-oxosuccinate (R01652). Non-enzymatic.

[dTDP-L-Rha biosynthesis, Glc-1P => dTDP-L-Rha (module M00793, complete in this genome)]
(1) D-Glucose 1-phosphate <=> dTDP-glucose. dTTP + D-Glucose 1-phosphate <=> Diphosphate + dTDP-glucose (R02328, EC 2.7.7.24). Catalysed by glucose-1-phosphate thymidylyltransferase: rfbA (D4A81_01400).
(2) dTDP-glucose <=> dTDP-4-oxo-6-deoxy-D-glucose. dTDP-glucose <=> dTDP-4-oxo-6-deoxy-D-glucose + H2O (R06513, EC 4.2.1.46). Catalysed by dTDP-glucose 4,6-dehydratase: rfbB (D4A81_01405).
(3) dTDP-4-oxo-6-deoxy-D-glucose <=> dTDP-4-dehydro-beta-L-rhamnose (R06514, EC 5.1.3.13). Catalysed by dTDP-4-dehydrorhamnose 3,5-epimerase: rfbC (D4A81_12805).
(4) dTDP-4-dehydro-beta-L-rhamnose <=> dTDP-L-rhamnose. dTDP-L-rhamnose + NADP+ <=> dTDP-4-dehydro-beta-L-rhamnose + NADPH + H+ (R02777, EC 1.1.1.133). Catalysed by dTDP-4-dehydrorhamnose reductase: rfbD (D4A81_01410).

[Cysteine biosynthesis, serine => cysteine (module M00021, complete in this genome)]
(1) L-Serine <=> O-Acetyl-L-serine. L-Serine + Acetyl-CoA <=> O-Acetyl-L-serine + CoA (R00586, EC 2.3.1.30). Catalysed by serine O-acetyltransferase: cysE (D4A81_02100).
(2) O-Acetyl-L-serine + Hydrogen sulfide <=> L-Cysteine. O-Acetyl-L-serine + Hydrogen sulfide <=> L-Cysteine + Acetate (R00897, EC 2.5.1.47). Catalysed by cysteine synthase: cysK (D4A81_07930).

[C5 isoprenoid biosynthesis, non-mevalonate pathway (module M00096, partly present)]
(1) D-Glyceraldehyde 3-phosphate + Pyruvate <=> 1-Deoxy-D-xylulose 5-phosphate. Pyruvate + D-Glyceraldehyde 3-phosphate <=> 1-Deoxy-D-xylulose 5-phosphate + CO2 (R05636, EC 2.2.1.7). Catalysed by 1-deoxy-D-xylulose-5-phosphate synthase: dxs (D4A81_08205).
(2) 1-Deoxy-D-xylulose 5-phosphate <=> 2-C-Methyl-D-erythritol 4-phosphate. 2-C-Methyl-D-erythritol 4-phosphate + NADP+ <=> 1-Deoxy-D-xylulose 5-phosphate + NADPH + H+ (R05688, EC 1.1.1.267). Catalysed by 1-deoxy-D-xylulose-5-phosphate reductoisomerase: D4A81_06025.
(3) 2-C-Methyl-D-erythritol 4-phosphate <=> 4-(Cytidine 5'-diphospho)-2-C-methyl-D-erythritol. 2-C-Methyl-D-erythritol 4-phosphate + CTP <=> 4-(Cytidine 5'-diphospho)-2-C-methyl-D-erythritol + Diphosphate (R05633, EC 2.7.7.60). Catalysed by 2-C-methyl-D-erythritol 4-phosphate cytidylyltransferase: ispD (D4A81_04080).
(4) 4-(Cytidine 5'-diphospho)-2-C-methyl-D-erythritol <=> 2-Phospho-4-(cytidine 5'-diphospho)-2-C-methyl-D-erythritol. 4-(Cytidine 5'-diphospho)-2-C-methyl-D-erythritol + ATP <=> 2-Phospho-4-(cytidine 5'-diphospho)-2-C-methyl-D-erythritol + ADP (R05634, EC 2.7.1.148). Catalysed by 4-diphosphocytidyl-2-C-methyl-D-erythritol kinase: D4A81_12330.
(5) 2-Phospho-4-(cytidine 5'-diphospho)-2-C-methyl-D-erythritol <=> 2-C-Methyl-D-erythritol 2,4-cyclodiphosphate. 2-Phospho-4-(cytidine 5'-diphospho)-2-C-methyl-D-erythritol <=> 2-C-Methyl-D-erythritol 2,4-cyclodiphosphate + CMP (R05637, EC 4.6.1.12). Catalysed by 2-C-methyl-D-erythritol 2,4-cyclodiphosphate synthase: D4A81_03300.
(6) 2-C-Methyl-D-erythritol 2,4-cyclodiphosphate <=> 1-Hydroxy-2-methyl-2-butenyl 4-diphosphate. 2-C-Methyl-D-erythritol 2,4-cyclodiphosphate + 2 Reduced ferredoxin <=> 1-Hydroxy-2-methyl-2-butenyl 4-diphosphate + H2O + 2 Oxidized ferredoxin (R08689, EC 1.17.7.1). Catalysed by (E)-4-hydroxy-3-methylbut-2-enyl-diphosphate synthase: D4A81_06035. Alternatively: 1-Hydroxy-2-methyl-2-butenyl 4-diphosphate + H2O + Oxidized flavodoxin <=> 2-C-Methyl-D-erythritol 2,4-cyclodiphosphate + Reduced flavodoxin (R10859, EC 1.17.7.3). Catalysed by (E)-4-hydroxy-3-methylbut-2-enyl-diphosphate synthase: D4A81_06035.
(7) 1-Hydroxy-2-methyl-2-butenyl 4-diphosphate <=> Isopentenyl diphosphate. 1-Hydroxy-2-methyl-2-butenyl 4-diphosphate + 2 Reduced ferredoxin + 2 H+ <=> Isopentenyl diphosphate + 2 Oxidized ferredoxin + H2O (R05884, EC 1.17.7.4). Catalysed by 4-hydroxy-3-methylbut-2-en-1-yl diphosphate reductase: ispH (D4A81_08120).
(8) Isopentenyl diphosphate <=> Dimethylallyl diphosphate. Reaction R01123. No gene is listed for this step.

[Lysine biosynthesis, DAP aminotransferase pathway, aspartate => lysine (module M00527, partly present)]
(1) L-Aspartate <=> 4-Phospho-L-aspartate. ATP + L-Aspartate <=> ADP + 4-Phospho-L-aspartate (R00480, EC 2.7.2.4). Catalysed by aspartate kinase: D4A81_08135.
(2) 4-Phospho-L-aspartate <=> L-Aspartate 4-semialdehyde. L-Aspartate 4-semialdehyde + Orthophosphate + NADP+ <=> 4-Phospho-L-aspartate + NADPH + H+ (R02291, EC 1.2.1.11). Catalysed by aspartate-semialdehyde dehydrogenase: asd (D4A81_05485).
(3) L-Aspartate 4-semialdehyde <=> (2S,4S)-4-Hydroxy-2,3,4,5-tetrahydrodipicolinate. L-Aspartate 4-semialdehyde + Pyruvate <=> (2S,4S)-4-Hydroxy-2,3,4,5-tetrahydrodipicolinate + H2O (R10147, EC 4.3.3.7). Catalysed by 4-hydroxy-tetrahydrodipicolinate synthase: D4A81_08060.
(4) (2S,4S)-4-Hydroxy-2,3,4,5-tetrahydrodipicolinate <=> 2,3,4,5-Tetrahydrodipicolinate. 2,3,4,5-Tetrahydrodipicolinate + NAD+ + H2O <=> (2S,4S)-4-Hydroxy-2,3,4,5-tetrahydrodipicolinate + NADH + H+ (R04198, EC 1.17.1.8). Catalysed by 4-hydroxy-tetrahydrodipicolinate reductase: D4A81_08055. Alternatively: 2,3,4,5-Tetrahydrodipicolinate + NADP+ + H2O <=> (2S,4S)-4-Hydroxy-2,3,4,5-tetrahydrodipicolinate + NADPH + H+ (R04199, EC 1.17.1.8). Catalysed by 4-hydroxy-tetrahydrodipicolinate reductase: D4A81_08055.
(5) 2,3,4,5-Tetrahydrodipicolinate <=> LL-2,6-Diaminoheptanedioate. Reaction R07613. No gene is listed for this step.
(6) LL-2,6-Diaminoheptanedioate <=> meso-2,6-Diaminoheptanedioate (R02735, EC 5.1.1.7). Catalysed by diaminopimelate epimerase: D4A81_01550.
(7) meso-2,6-Diaminoheptanedioate <=> L-Lysine. meso-2,6-Diaminoheptanedioate <=> L-Lysine + CO2 (R00451, EC 4.1.1.20). Catalysed by diaminopimelate decarboxylase: D4A81_00255.

[Siroheme biosynthesis, glutamyl-tRNA => siroheme (module M00846, partly present)]
(1) L-Glutamyl-tRNA(Glu) <=> (S)-4-Amino-5-oxopentanoate. L-Glutamyl-tRNA(Glu) + NADPH + H+ <=> (S)-4-Amino-5-oxopentanoate + tRNA(Glu) + NADP+ (R04109, EC 1.2.1.70). Catalysed by glutamyl-tRNA reductase: hemA (D4A81_01065).
(2) (S)-4-Amino-5-oxopentanoate <=> 5-Aminolevulinate. 5-Aminolevulinate <=> (S)-4-Amino-5-oxopentanoate (R02272, EC 5.4.3.8). Catalysed by glutamate-1-semialdehyde 2,1-aminomutase: hemL (D4A81_01060).
(3) 5-Aminolevulinate <=> Porphobilinogen. 2 5-Aminolevulinate <=> Porphobilinogen + 2 H2O (R00036, EC 4.2.1.24). Catalysed by porphobilinogen synthase: D4A81_01040.
(4) Porphobilinogen <=> Hydroxymethylbilane. 4 Porphobilinogen + H2O <=> Hydroxymethylbilane + 4 Ammonia (R00084, EC 2.5.1.61). Catalysed by hydroxymethylbilane synthase: D4A81_01050.
(5) Hydroxymethylbilane <=> Uroporphyrinogen III. Hydroxymethylbilane <=> Uroporphyrinogen III + H2O (R03165, EC 4.2.1.75). Catalysed by uroporphyrinogen III methyltransferase / synthase: cobA (D4A81_01055).
(6) Uroporphyrinogen III <=> Precorrin 2. 2 S-Adenosyl-L-methionine + Uroporphyrinogen III <=> 2 S-Adenosyl-L-homocysteine + Precorrin 2 (R03194, EC 2.1.1.107). Catalysed by uroporphyrinogen III methyltransferase / synthase: cobA.
(7) Precorrin 2 <=> Sirohydrochlorin. Precorrin 2 + NAD+ <=> Sirohydrochlorin + NADH + H+ (R03947, EC 1.3.1.76). Catalysed by precorrin-2 dehydrogenase: D4A81_01035.
(8) Sirohydrochlorin <=> Siroheme. Reaction R02864. No gene is listed for this step.

[Shikimate pathway, phosphoenolpyruvate + erythrose-4P => chorismate (module M00022, partly present)]
(1) Phosphoenolpyruvate + D-Erythrose 4-phosphate <=> 2-Dehydro-3-deoxy-D-arabino-heptonate 7-phosphate. Phosphoenolpyruvate + D-Erythrose 4-phosphate + H2O <=> 2-Dehydro-3-deoxy-D-arabino-heptonate 7-phosphate + Orthophosphate (R01826, EC 2.5.1.54). Catalysed by 3-deoxy-7-phosphoheptulonate synthase: D4A81_11970; 3-deoxy-7-phosphoheptulonate synthase: aroF (D4A81_12380).
(2) 2-Dehydro-3-deoxy-D-arabino-heptonate 7-phosphate <=> 3-Dehydroquinate. 2-Dehydro-3-deoxy-D-arabino-heptonate 7-phosphate <=> 3-Dehydroquinate + Orthophosphate (R03083, EC 4.2.3.4). Catalysed by 3-dehydroquinate synthase: aroB (D4A81_05385).
(3) 3-Dehydroquinate <=> 3-Dehydroshikimate. 3-Dehydroquinate <=> 3-Dehydroshikimate + H2O (R03084, EC 4.2.1.10). Catalysed by 3-dehydroquinate dehydratase II: aroQ (D4A81_04655).
(4) 3-Dehydroshikimate <=> Shikimate. Reaction R02413. No gene is listed for this step.
(5) Shikimate <=> Shikimate 3-phosphate. ATP + Shikimate <=> ADP + Shikimate 3-phosphate (R02412, EC 2.7.1.71). Catalysed by shikimate kinase: D4A81_03085, D4A81_10175.
(6) Shikimate 3-phosphate <=> 5-O-(1-Carboxyvinyl)-3-phosphoshikimate. Phosphoenolpyruvate + Shikimate 3-phosphate <=> Orthophosphate + 5-O-(1-Carboxyvinyl)-3-phosphoshikimate (R03460, EC 2.5.1.19). Catalysed by 3-phosphoshikimate 1-carboxyvinyltransferase: aroA (D4A81_04590).
(7) 5-O-(1-Carboxyvinyl)-3-phosphoshikimate <=> Chorismate. 5-O-(1-Carboxyvinyl)-3-phosphoshikimate <=> Chorismate + Orthophosphate (R01714, EC 4.2.3.5). Catalysed by chorismate synthase: D4A81_02890.

[Threonine biosynthesis, aspartate => homoserine => threonine (module M00018, partly present)]
(1) L-Aspartate <=> 4-Phospho-L-aspartate. Reaction R00480 (D4A81_08135), as in step 1 of module M00527.
(2) 4-Phospho-L-aspartate <=> L-Aspartate 4-semialdehyde. Reaction R02291 (asd), as in step 2 of module M00527.
(3) L-Aspartate 4-semialdehyde <=> L-Homoserine. L-Homoserine + NAD+ <=> L-Aspartate 4-semialdehyde + NADH + H+ (R01773, EC 1.1.1.3). Catalysed by homoserine dehydrogenase: D4A81_04025. Alternatively: L-Homoserine + NADP+ <=> L-Aspartate 4-semialdehyde + NADPH + H+ (R01775, EC 1.1.1.3). Catalysed by homoserine dehydrogenase: D4A81_04025.
(4) L-Homoserine <=> O-Phospho-L-homoserine. Reaction R01771. No gene is listed for this step.
(5) O-Phospho-L-homoserine <=> L-Threonine. O-Phospho-L-homoserine + H2O <=> L-Threonine + Orthophosphate (R01466, EC 4.2.3.1). Catalysed by threonine synthase: D4A81_05455.

[Ornithine-ammonia cycle (module M00978, partly present)]
(1) Ammonia <=> L-Glutamine. ATP + L-Glutamate + Ammonia <=> ADP + Orthophosphate + L-Glutamine (R00253, EC 6.3.1.2). Catalysed by glutamine synthetase: glnA (D4A81_01540), D4A81_07975.
(2) L-Glutamine <=> Carbamoyl phosphate. 2 ATP + L-Glutamine + HCO3- + H2O <=> 2 ADP + Orthophosphate + L-Glutamate + Carbamoyl phosphate (R00575, EC 6.3.5.5). Catalysed by carbamoyl-phosphate synthase large subunit: D4A81_01445; carbamoyl-phosphate synthase small subunit: D4A81_00430.
(3) Carbamoyl phosphate <=> L-Citrulline. Carbamoyl phosphate + L-Ornithine <=> Orthophosphate + L-Citrulline (R01398, EC 2.1.3.3). Catalysed by ornithine carbamoyltransferase: argF (D4A81_08640).
(4) L-Citrulline <=> N-(L-Arginino)succinate. ATP + L-Citrulline + L-Aspartate <=> AMP + Diphosphate + N-(L-Arginino)succinate (R01954, EC 6.3.4.5). Catalysed by argininosuccinate synthase: D4A81_07940.
(5) N-(L-Arginino)succinate <=> L-Arginine. N-(L-Arginino)succinate <=> Fumarate + L-Arginine (R01086, EC 4.3.2.1). Catalysed by argininosuccinate lyase: argH (D4A81_05785).
(6) L-Arginine <=> CO2 + Ammonia. Reaction R13308. No gene is listed for this step.

[Trehalose biosynthesis, D-glucose-1P => trehalose (module M00565, partly present)]
(1) D-Glucose 1-phosphate <=> ADP-glucose. ATP + D-Glucose 1-phosphate <=> Diphosphate + ADP-glucose (R00948, EC 2.7.7.27). Catalysed by glucose-1-phosphate adenylyltransferase: glgD (D4A81_07880), D4A81_07885.
(2) ADP-glucose <=> Amylose. ADP-glucose + Amylose <=> ADP + Amylose (R02421, EC 2.4.1.21). Catalysed by starch synthase: glgA (D4A81_08180).
(3) Amylose <=> Starch (R02110, EC 2.4.1.18). Catalysed by 1,4-alpha-glucan branching enzyme: glgB (D4A81_10445).
(4) Starch <=> Maltodextrin. Starch + n H2O <=> (n+1) Maltodextrin (R11261, EC 3.2.1.68). Catalysed by isoamylase: D4A81_12220.
(5) Maltodextrin <=> 1-alpha-D-[(1->4)-alpha-D-Glucosyl](n-1)-alpha-D-glucopyranoside. Reaction R01824. No gene is listed for this step.
(6) 1-alpha-D-[(1->4)-alpha-D-Glucosyl](n-1)-alpha-D-glucopyranoside <=> alpha,alpha-Trehalose. Reaction R11256. No gene is listed for this step.

[Phenylalanine biosynthesis, chorismate => phenylpyruvate => phenylalanine (module M00024, partly present)]
(1) Chorismate <=> Prephenate (R01715, EC 5.4.99.5). Catalysed by chorismate mutase: D4A81_10995; chorismate mutase: D4A81_04020; chorismate mutase / prephenate dehydratase: D4A81_05740.
(2) Prephenate <=> Phenylpyruvate. Prephenate <=> Phenylpyruvate + H2O + CO2 (R01373, EC 4.2.1.51). Catalysed by chorismate mutase / prephenate dehydratase: D4A81_05740.
(3) Phenylpyruvate <=> L-Phenylalanine. L-Phenylalanine + 2-Oxoglutarate <=> Phenylpyruvate + L-Glutamate (R00694, EC 2.6.1.1). Catalysed by aspartate aminotransferase: D4A81_05795.

[C10-C20 isoprenoid biosynthesis, bacteria (module M00364, partly present)]
(1) Dimethylallyl diphosphate + Isopentenyl diphosphate <=> Geranyl diphosphate. Dimethylallyl diphosphate + Isopentenyl diphosphate <=> Diphosphate + Geranyl diphosphate (R01658, EC 2.5.1.1). Catalysed by geranylgeranyl diphosphate synthase, type II: D4A81_08210.
(2) Geranyl diphosphate + Isopentenyl diphosphate <=> trans,trans-Farnesyl diphosphate. Geranyl diphosphate + Isopentenyl diphosphate <=> Diphosphate + trans,trans-Farnesyl diphosphate (R02003, EC 2.5.1.10). Catalysed by geranylgeranyl diphosphate synthase, type II: D4A81_08210.
(3) trans,trans-Farnesyl diphosphate + Isopentenyl diphosphate <=> Geranylgeranyl diphosphate. trans,trans-Farnesyl diphosphate + Isopentenyl diphosphate <=> Diphosphate + Geranylgeranyl diphosphate (R02061, EC 2.5.1.29). Catalysed by geranylgeranyl diphosphate synthase, type II: D4A81_08210.

[Further reactions]
* Acetyl-CoA <=> Acetoacetyl-CoA. 2 Acetyl-CoA <=> CoA + Acetoacetyl-CoA (R00238, EC 2.3.1.9). Catalysed by acetyl-CoA C-acetyltransferase: D4A81_11730.
* L-Glutamate <=> L-Glutamyl-tRNA(Glu). tRNA(Glu) + L-Glutamate + ATP <=> L-Glutamyl-tRNA(Glu) + Diphosphate + AMP (R05578, EC 6.1.1.17). Catalysed by glutamyl-tRNA synthetase: D4A81_06190.
* 2-Phosphoglycolate <=> Glycolate. 2-Phosphoglycolate + H2O <=> Glycolate + Orthophosphate (R01334, EC 3.1.3.18). Catalysed by phosphoglycolate phosphatase: D4A81_01630, D4A81_07970.
* Glycine <=> L-Serine. 5,10-Methylenetetrahydrofolate + Glycine + H2O <=> Tetrahydrofolate + L-Serine (R00945, EC 2.1.2.1). Catalysed by glycine hydroxymethyltransferase: D4A81_10110.
* Riboflavin <=> FMN. ATP + Riboflavin <=> ADP + FMN (R00549, EC 2.7.1.26). Catalysed by riboflavin kinase / FMN adenylyltransferase: D4A81_08420.
* FMN <=> FAD. ATP + FMN <=> Diphosphate + FAD (R00161, EC 2.7.7.2). Catalysed by riboflavin kinase / FMN adenylyltransferase: D4A81_08420.
* Anthraniloyl-CoA <=> 2-Methylquinolin-4-ol. Anthraniloyl-CoA + 2 Malonyl-CoA <=> 2-Methylquinolin-4-ol + 3 CO2 + 3 CoA (R12049, EC 2.3.1.-). Catalysed by acyl carrier protein: acpP (D4A81_08090), acpP (D4A81_11675).
* Indoleglycerol phosphate <=> Indole. Indoleglycerol phosphate <=> Indole + D-Glyceraldehyde 3-phosphate (R02340, EC 4.2.1.20). Catalysed by tryptophan synthase alpha chain: D4A81_12415; tryptophan synthase beta chain: trpB; tryptophan synthase beta chain: D4A81_11495.
* L-Methionine <=> S-Adenosyl-L-methionine. Orthophosphate + Diphosphate + S-Adenosyl-L-methionine <=> ATP + L-Methionine + H2O (R00177, EC 2.5.1.6). Catalysed by S-adenosylmethionine synthetase: D4A81_04200.
* Acetyl-CoA + Oxaloacetate <=> Citrate. Citrate + CoA <=> Acetyl-CoA + H2O + Oxaloacetate (R00351, EC 2.3.3.5). Catalysed by 2-methylcitrate synthase: D4A81_04335, D4A81_06885.
* L-Arogenate <=> L-Phenylalanine. L-Arogenate <=> L-Phenylalanine + H2O + CO2 (R00691, EC 4.2.1.51). Catalysed by chorismate mutase / prephenate dehydratase: D4A81_05740.
* trans,trans-Farnesyl diphosphate <=> di-trans,poly-cis-Undecaprenyl diphosphate. trans,trans-Farnesyl diphosphate + 8 Isopentenyl diphosphate <=> di-trans,poly-cis-Undecaprenyl diphosphate + 8 Diphosphate (R06447, EC 2.5.1.31). Catalysed by undecaprenyl diphosphate synthase: D4A81_06015.
* Acyl-carrier protein + Malonyl-CoA <=> Malonyl-[acyl-carrier protein]. Malonyl-CoA + Acyl-carrier protein <=> CoA + Malonyl-[acyl-carrier protein] (R01626, EC 2.3.1.39). Catalysed by [acyl-carrier-protein] S-malonyltransferase: fabD (D4A81_11665).
* Acetyl-CoA <=> Malonyl-CoA. ATP + Acetyl-CoA + HCO3- <=> ADP + Orthophosphate + Malonyl-CoA (R00742, EC 6.4.1.2). Catalysed by acetyl-CoA carboxylase, biotin carboxylase subunit: D4A81_11640; acetyl-CoA carboxylase biotin carboxyl carrier protein: accB (D4A81_11650).
* Acetaldehyde <=> Acetate. Acetaldehyde + NAD+ + H2O <=> Acetate + NADH + H+ (R00710, EC 1.2.1.3). Catalysed by aldehyde dehydrogenase (NAD+): D4A81_01870, D4A81_05130.
* cis-beta-D-Glucosyl-2-hydroxycinnamate <=> cis-2-Hydroxycinnamate. cis-beta-D-Glucosyl-2-hydroxycinnamate + H2O <=> cis-2-Hydroxycinnamate + D-Glucose (R04998, EC 3.2.1.21). Catalysed by beta-glucosidase: D4A81_01975, D4A81_01985, D4A81_11510.
* Malonyl-CoA <=> Dodecanoyl-[acyl-carrier protein]. Malonyl-CoA + Acetyl-CoA <=> Dodecanoyl-[acyl-carrier protein] (R11671). Catalysed by 3-oxoacyl-[acyl-carrier protein] reductase: D4A81_07115, fabG (D4A81_11660); [acyl-carrier-protein] S-malonyltransferase: fabD.
* L-Aspartate <=> Oxaloacetate. L-Aspartate + 2-Oxoglutarate <=> Oxaloacetate + L-Glutamate (R00355, EC 2.6.1.1). Catalysed by aspartate aminotransferase: D4A81_05795.
* Oxaloacetate <=> Phosphoenolpyruvate. ATP + Oxaloacetate <=> ADP + Phosphoenolpyruvate + CO2 (R00341, EC 4.1.1.49). Catalysed by phosphoenolpyruvate carboxykinase (ATP): pckA (D4A81_10570).
* Pyruvate <=> Phosphoenolpyruvate. ATP + Pyruvate <=> ADP + Phosphoenolpyruvate (R00200, EC 2.7.1.40). Catalysed by pyruvate kinase: pyk (D4A81_12345).
